Pathway: Nucleotide metabolism - Chryseobacterium sp. StRB126
KEGG pathway chz01232
Organism: Chryseobacterium sp. StRB126 (Prokaryotes > Bacteria > Bacteroidota > Chryseobacterium)
The steps and any description are KEGG's general ones. This genome's genes are matched to them by orthology.
Class: Pathway map

## Deoxyribonucleotide biosynthesis, ADP/GDP/CDP/UDP => dATP/dGTP/dCTP/dUTP (module M00053, complete in this genome)
1. ADP => dADP. dADP + Thioredoxin disulfide + H2O <=> Thioredoxin + ADP (R02017, EC 1.17.4.1). Catalysed by ribonucleoside-diphosphate reductase alpha chain: CHSO_3372, CHSO_4018; ribonucleoside-diphosphate reductase beta chain: CHSO_4016.
2. dADP <=> dATP. ATP + dADP <=> ADP + dATP (R01137, EC 2.7.4.6). Catalysed by nucleoside-diphosphate kinase: CHSO_2232.
3. New starting compound: GDP => dGDP. dGDP + Thioredoxin disulfide + H2O <=> GDP + Thioredoxin (R02019, EC 1.17.4.1). Catalysed by ribonucleoside-diphosphate reductase alpha chain: CHSO_3372, CHSO_4018; ribonucleoside-diphosphate reductase beta chain: CHSO_4016.
4. dGDP <=> dGTP. ATP + dGDP <=> ADP + dGTP (R01857, EC 2.7.4.6). Catalysed by nucleoside-diphosphate kinase: CHSO_2232.
5. New starting compound: CDP => dCDP. dCDP + Thioredoxin disulfide + H2O <=> Thioredoxin + CDP (R02024, EC 1.17.4.1). Catalysed by ribonucleoside-diphosphate reductase alpha chain: CHSO_3372, CHSO_4018; ribonucleoside-diphosphate reductase beta chain: CHSO_4016.
6. dCDP <=> dCTP. ATP + dCDP <=> ADP + dCTP (R02326, EC 2.7.4.6). Catalysed by nucleoside-diphosphate kinase: CHSO_2232.
7. New starting compound: UDP <=> dUDP. dUDP + Thioredoxin disulfide + H2O <=> Thioredoxin + UDP (R02018, EC 1.17.4.1). Catalysed by ribonucleoside-diphosphate reductase alpha chain: CHSO_3372, CHSO_4018; ribonucleoside-diphosphate reductase beta chain: CHSO_4016.
8. dUDP <=> dUTP. ATP + dUDP <=> ADP + dUTP (R02331, EC 2.7.4.6). Catalysed by nucleoside-diphosphate kinase: CHSO_2232.

## Guanine ribonucleotide biosynthesis, IMP => GDP,GTP (module M00050, complete in this genome)
1. IMP => Xanthosine 5'-phosphate. IMP + NAD+ + H2O <=> Xanthosine 5'-phosphate + NADH + H+ (R01130, EC 1.1.1.205). Catalysed by IMP dehydrogenase: CHSO_4585.
2. Xanthosine 5'-phosphate => GMP. ATP + Xanthosine 5'-phosphate + Ammonia <=> AMP + Diphosphate + GMP (R01230, EC 6.3.5.2). Catalysed by GMP synthase (glutamine-hydrolysing): CHSO_1809. Alternatively: ATP + Xanthosine 5'-phosphate + L-Glutamine + H2O <=> AMP + Diphosphate + GMP + L-Glutamate (R01231, EC 6.3.5.2). Catalysed by GMP synthase (glutamine-hydrolysing): CHSO_1809.
3. GMP <=> GDP. ATP + GMP <=> ADP + GDP (R00332, EC 2.7.4.8). Catalysed by guanylate kinase: gmk (CHSO_4214).
4. GDP <=> GTP. ATP + GDP <=> ADP + GTP (R00330, EC 2.7.4.6). Catalysed by nucleoside-diphosphate kinase: CHSO_2232.

## Pyrimidine ribonucleotide biosynthesis, UMP => UDP/UTP,CDP/CTP (module M00052, complete in this genome)
1. UMP <=> UDP. ATP + UMP <=> ADP + UDP (R00158, EC 2.7.4.22). Catalysed by uridylate kinase: CHSO_2410.
2. UDP <=> UTP. ATP + UDP <=> ADP + UTP (R00156, EC 2.7.4.6). Catalysed by nucleoside-diphosphate kinase: CHSO_2232.
3. UTP => CTP. ATP + UTP + Ammonia <=> ADP + Orthophosphate + CTP (R00571, EC 6.3.4.2). Catalysed by CTP synthase: CHSO_4309. Alternatively: ATP + UTP + L-Glutamine + H2O <=> ADP + Orthophosphate + CTP + L-Glutamate (R00573, EC 6.3.4.2). Catalysed by CTP synthase: CHSO_4309.
4. CTP <=> CDP. ATP + CDP <=> ADP + CTP (R00570, EC 2.7.4.6). Catalysed by nucleoside-diphosphate kinase: CHSO_2232.

## Adenine ribonucleotide biosynthesis, IMP => ADP,ATP (module M00049, complete in this genome)
1. IMP => N6-(1,2-Dicarboxyethyl)-AMP. GTP + IMP + L-Aspartate <=> GDP + Orthophosphate + N6-(1,2-Dicarboxyethyl)-AMP (R01135, EC 6.3.4.4). Catalysed by adenylosuccinate synthase: CHSO_0573, CHSO_1340, purA (CHSO_4487).
2. N6-(1,2-Dicarboxyethyl)-AMP => AMP. N6-(1,2-Dicarboxyethyl)-AMP <=> Fumarate + AMP (R01083, EC 4.3.2.2). Catalysed by adenylosuccinate lyase: CHSO_3166.
3. AMP <=> ADP. ATP + AMP <=> 2 ADP (R00127, EC 2.7.4.3). Catalysed by adenylate kinase: CHSO_1329.
4. ADP <=> ATP. ATP + NDP <=> ADP + Nucleoside triphosphate (R00331, EC 2.7.4.6). Catalysed by nucleoside-diphosphate kinase: CHSO_2232.

## Pyrimidine deoxyribonucleotide biosynthesis, UDP => dTTP (module M00938, partly present)
1. UDP <=> dUDP. Reaction R02018 (CHSO_3372, CHSO_4018, CHSO_4016), as in step 7 of module M00053.
2. dUDP <=> dUTP. Reaction R02331 (CHSO_2232), as in step 8 of module M00053.
3. dUTP => dUMP. Reaction R02100. No gene is listed for this step.
4. dUMP => dTMP. dUMP + 5,10-Methylenetetrahydrofolate <=> Dihydrofolate + dTMP (R02101, EC 2.1.1.45). Catalysed by thymidylate synthase: CHSO_3829.
5. dTMP => dTDP. Reaction R02094. No gene is listed for this step.
6. dTDP <=> dTTP. ATP + dTDP <=> ADP + dTTP (R02093, EC 2.7.4.6). Catalysed by nucleoside-diphosphate kinase: CHSO_2232.

## Adenine ribonucleotide degradation, AMP => Urate (module M00958, partly present)
1. AMP => IMP. Reaction R00181. No gene is listed for this step.
2. IMP => Inosine. IMP + H2O <=> Inosine + Orthophosphate (R01126, EC 3.1.3.5). Catalysed by 5'-nucleotidase: CHSO_0982, CHSO_4246; 5'/3'-nucleotidase: surE (CHSO_0534).
3. From the substrate of step 1: AMP => Adenosine. AMP + H2O <=> Adenosine + Orthophosphate (R00183, EC 3.1.3.5). Catalysed by 5'-nucleotidase: CHSO_0982, CHSO_4246; 5'/3'-nucleotidase: surE.
4. Adenosine => Inosine. Adenosine + H2O <=> Inosine + Ammonia (R01560, EC 3.5.4.4). Catalysed by adenosine deaminase CECR1: CHSO_3491.
5. Inosine <=> Hypoxanthine. Inosine + Orthophosphate <=> Hypoxanthine + alpha-D-Ribose 1-phosphate (R01863, EC 2.4.2.1). Catalysed by purine-nucleoside phosphorylase: CHSO_4402; purine-nucleoside phosphorylase: deoD (CHSO_0925).
6. Hypoxanthine => Xanthine. Reaction R01768 or R01769. No gene is listed for this step.
7. Xanthine => Urate. Reaction R02103 or R02107. No gene is listed for this step.

## Guanine ribonucleotide degradation, GMP => Urate (module M00959, partly present)
1. GMP => Guanosine. GMP + H2O <=> Guanosine + Orthophosphate (R01227, EC 3.1.3.5). Catalysed by 5'-nucleotidase: CHSO_0982, CHSO_4246; 5'/3'-nucleotidase: surE.
2. Guanosine <=> Guanine. Guanosine + Orthophosphate <=> Guanine + alpha-D-Ribose 1-phosphate (R02147, EC 2.4.2.1). Catalysed by purine-nucleoside phosphorylase: CHSO_4402; purine-nucleoside phosphorylase: deoD.
3. Guanine => Xanthine. Reaction R01676. No gene is listed for this step.
4. Xanthine => Urate. Reaction R02103 or R02107. No gene is listed for this step.

## Further reactions
- Adenine <=> AMP. AMP + Diphosphate <=> Adenine + 5-Phospho-alpha-D-ribose 1-diphosphate (R00190, EC 2.4.2.7). Catalysed by adenine phosphoribosyltransferase: CHSO_0380.
- Hypoxanthine => IMP. IMP + Diphosphate <=> Hypoxanthine + 5-Phospho-alpha-D-ribose 1-diphosphate (R01132, EC 2.4.2.8). Catalysed by hypoxanthine phosphoribosyltransferase: hpt (CHSO_1330).
- GMP => IMP. IMP + Ammonia + NADP+ <=> GMP + NADPH + H+ (R01134, EC 1.7.1.7). Catalysed by GMP reductase: guaC (CHSO_0538).
- dGTP => Deoxyguanosine. dGTP + H2O <=> Deoxyguanosine + Triphosphate (R01856, EC 3.1.5.1). Catalysed by dGTPase: CHSO_3082.
- dGMP => Deoxyguanosine. dGMP + H2O <=> Deoxyguanosine + Orthophosphate (R01968, EC 3.1.3.5). Catalysed by 5'-nucleotidase: CHSO_0982, CHSO_4246; 5'/3'-nucleotidase: surE.
- Deoxyguanosine <=> Guanine. Deoxyguanosine + Orthophosphate <=> Guanine + 2-Deoxy-D-ribose 1-phosphate (R01969, EC 2.4.2.1). Catalysed by purine-nucleoside phosphorylase: CHSO_4402; purine-nucleoside phosphorylase: deoD.
- Guanine => GMP. GMP + Diphosphate <=> Guanine + 5-Phospho-alpha-D-ribose 1-diphosphate (R01229, EC 2.4.2.8). Catalysed by hypoxanthine phosphoribosyltransferase: hpt.
- dGMP <=> dGDP. ATP + dGMP <=> ADP + dGDP (R02090, EC 2.7.4.8). Catalysed by guanylate kinase: gmk.
- Uracil => UMP. UMP + Diphosphate <=> Uracil + 5-Phospho-alpha-D-ribose 1-diphosphate (R00966, EC 2.4.2.9). Catalysed by uracil phosphoribosyltransferase: CHSO_4132.
- UMP => Uridine. UMP + H2O <=> Uridine + Orthophosphate (R00963, EC 3.1.3.5). Catalysed by 5'-nucleotidase: CHSO_0982, CHSO_4246; 5'/3'-nucleotidase: surE.
- Uridine => UMP. ATP + Uridine <=> ADP + UMP (R00964, EC 2.7.1.48). Catalysed by uridine kinase: CHSO_2809.
- Uridine => UMP. GTP + Uridine <=> GDP + UMP (R00968, EC 2.7.1.48). Catalysed by uridine kinase: CHSO_2809.
- Uridine <=> Uracil. Uridine + Orthophosphate <=> Uracil + alpha-D-Ribose 1-phosphate (R01876, EC 2.4.2.3). Catalysed by uridine phosphorylase: CHSO_2292.
- CMP => Cytidine. CMP + H2O <=> Cytidine + Orthophosphate (R00511, EC 3.1.3.5). Catalysed by 5'-nucleotidase: CHSO_0982, CHSO_4246; 5'/3'-nucleotidase: surE.
- Cytidine => CMP. ATP + Cytidine <=> ADP + CMP (R00513, EC 2.7.1.48). Catalysed by uridine kinase: CHSO_2809.
- CMP <=> CDP. ATP + CMP <=> ADP + CDP (R00512, EC 2.7.4.25). Catalysed by CMP/dCMP kinase: CHSO_2408.
- Cytidine => CMP. GTP + Cytidine <=> GDP + CMP (R00517, EC 2.7.1.48). Catalysed by uridine kinase: CHSO_2809.
- Cytidine => Uridine. Cytidine + H2O <=> Uridine + Ammonia (R01878, EC 3.5.4.5). Catalysed by cytidine deaminase: CHSO_3858, CHSO_4417.
- dCMP => dUMP. dCMP + H2O <=> dUMP + Ammonia (R01663, EC 3.5.4.12). Catalysed by dCMP deaminase: CHSO_4692.
- dUMP => Deoxyuridine. dUMP + H2O <=> Deoxyuridine + Orthophosphate (R02102, EC 3.1.3.5). Catalysed by 5'-nucleotidase: CHSO_0982, CHSO_4246; 5'/3'-nucleotidase: surE.
- Deoxyuridine => dUMP. ATP + Deoxyuridine <=> ADP + dUMP (R02099, EC 2.7.1.21). Catalysed by thymidine kinase: CHSO_0543.
- dCMP => Deoxycytidine. dCMP + H2O <=> Deoxycytidine + Orthophosphate (R01664, EC 3.1.3.5). Catalysed by 5'-nucleotidase: CHSO_0982, CHSO_4246; 5'/3'-nucleotidase: surE.
- Deoxycytidine => dCMP. ATP + Deoxycytidine <=> ADP + dCMP (R01666, EC 2.7.1.74). Catalysed by deoxyadenosine/deoxycytidine kinase: CHSO_3185.
- dCMP <=> dCDP. ATP + dCMP <=> ADP + dCDP (R01665, EC 2.7.4.25). Catalysed by CMP/dCMP kinase: CHSO_2408.
- Deoxycytidine => Deoxyuridine. Deoxycytidine + H2O <=> Deoxyuridine + Ammonia (R02485, EC 3.5.4.5). Catalysed by cytidine deaminase: CHSO_3858, CHSO_4417.
- dTMP => Thymidine. dTMP + H2O <=> Thymidine + Orthophosphate (R01569, EC 3.1.3.5). Catalysed by 5'-nucleotidase: CHSO_0982, CHSO_4246; 5'/3'-nucleotidase: surE.
- Thymidine => dTMP. ATP + Thymidine <=> ADP + dTMP (R01567, EC 2.7.1.21). Catalysed by thymidine kinase: CHSO_0543.
- dTTP => dTMP. dTTP + H2O <=> dTMP + Diphosphate (R11323, EC 3.6.1.-). Catalysed by nucleoside triphosphate pyrophosphatase: CHSO_0558.
- Adenosine <=> Adenine. Adenosine + Orthophosphate <=> Adenine + alpha-D-Ribose 1-phosphate (R01561, EC 2.4.2.1). Catalysed by purine-nucleoside phosphorylase: CHSO_4402; purine-nucleoside phosphorylase: deoD.
- Xanthine => Xanthosine 5'-phosphate. Xanthosine 5'-phosphate + Diphosphate <=> Xanthine + 5-Phospho-alpha-D-ribose 1-diphosphate (R02142, EC 2.4.2.8). Catalysed by hypoxanthine phosphoribosyltransferase: hpt.
- Xanthosine 5'-phosphate => Xanthosine. Xanthosine 5'-phosphate + H2O <=> Xanthosine + Orthophosphate (R02719, EC 3.1.3.5). Catalysed by 5'-nucleotidase: CHSO_0982, CHSO_4246; 5'/3'-nucleotidase: surE.
- Xanthosine <=> Xanthine. Xanthosine + Orthophosphate <=> Xanthine + alpha-D-Ribose 1-phosphate (R02297, EC 2.4.2.1). Catalysed by purine-nucleoside phosphorylase: CHSO_4402; purine-nucleoside phosphorylase: deoD.
- UTP => UMP. UTP + H2O <=> UMP + Diphosphate (R00662, EC 3.6.1.-). Catalysed by nucleoside triphosphate pyrophosphatase: CHSO_0558.
- CTP => CMP. CTP + H2O <=> CMP + Diphosphate (R00515, EC 3.6.1.-). Catalysed by nucleoside triphosphate pyrophosphatase: CHSO_0558.
- XTP => Xanthosine 5'-phosphate. XTP + H2O <=> Xanthosine 5'-phosphate + Diphosphate (R02720, EC 3.6.1.66). Catalysed by XTP/dITP diphosphohydrolase: CHSO_1606.
- dIDP <=> dITP. ATP + dIDP <=> ADP + dITP (R03530, EC 2.7.4.6). Catalysed by nucleoside-diphosphate kinase: CHSO_2232.
- dITP => 2'-Deoxyinosine 5'-phosphate. dITP + H2O <=> 2'-Deoxyinosine 5'-phosphate + Diphosphate (R03531, EC 3.6.1.66). Catalysed by XTP/dITP diphosphohydrolase: CHSO_1606.
- 2'-Deoxyinosine 5'-phosphate => Deoxyinosine. 2'-Deoxyinosine 5'-phosphate + H2O <=> Deoxyinosine + Orthophosphate (R12958, EC 3.1.3.5). Catalysed by 5'-nucleotidase: CHSO_0982, CHSO_4246; 5'/3'-nucleotidase: surE.
- Deoxyinosine <=> Hypoxanthine. Deoxyinosine + Orthophosphate <=> Hypoxanthine + 2-Deoxy-D-ribose 1-phosphate (R02748, EC 2.4.2.1). Catalysed by purine-nucleoside phosphorylase: CHSO_4402; purine-nucleoside phosphorylase: deoD.
- IDP <=> ITP. ATP + IDP <=> ADP + ITP (R00722, EC 2.7.4.6). Catalysed by nucleoside-diphosphate kinase: CHSO_2232.
- dAMP <=> dADP. ATP + dAMP <=> ADP + dADP (R01547, EC 2.7.4.3). Catalysed by adenylate kinase: CHSO_1329.
- dAMP => Deoxyadenosine. dAMP + H2O <=> Deoxyadenosine + Orthophosphate (R02088, EC 3.1.3.5). Catalysed by 5'-nucleotidase: CHSO_0982, CHSO_4246; 5'/3'-nucleotidase: surE.
- Deoxyadenosine => dAMP. ATP + Deoxyadenosine <=> ADP + dAMP (R02089, EC 2.7.1.76). Catalysed by deoxyadenosine/deoxycytidine kinase: CHSO_3185.
- Deoxyadenosine => Deoxyinosine. Deoxyadenosine + H2O <=> Deoxyinosine + Ammonia (R02556, EC 3.5.4.4). Catalysed by adenosine deaminase CECR1: CHSO_3491.
- Deoxyadenosine <=> Adenine. Deoxyadenosine + Orthophosphate <=> Adenine + 2-Deoxy-D-ribose 1-phosphate (R02557, EC 2.4.2.1). Catalysed by purine-nucleoside phosphorylase: CHSO_4402; purine-nucleoside phosphorylase: deoD.

## Modules complete in this genome
- Adenine ribonucleotide biosynthesis, IMP => ADP,ATP (M00049)
- Guanine ribonucleotide biosynthesis, IMP => GDP,GTP (M00050)
- Pyrimidine ribonucleotide biosynthesis, UMP => UDP/UTP,CDP/CTP (M00052)
- Deoxyribonucleotide biosynthesis, ADP/GDP/CDP/UDP => dATP/dGTP/dCTP/dUTP (M00053)
